A KEGG organism pathway
Organism: Caldicellulosiruptor acetigenus I77R1B (Prokaryotes > Bacteria > other Bacillota > Caldicellulosiruptor)
Derived from the reference map by orthology, which does not show that the pathway is active here.

[Reaction sequence 1]
1. alpha-D-Galactose => alpha-D-Galactose 1-phosphate. ATP + alpha-D-Galactose <=> ADP + alpha-D-Galactose 1-phosphate (R01092, EC 2.7.1.6). Catalysed by galactokinase: Calkr_0944.
2. alpha-D-Galactose 1-phosphate <=> UDP-alpha-D-galactose. UDP-glucose + alpha-D-Galactose 1-phosphate <=> D-Glucose 1-phosphate + UDP-alpha-D-galactose (R00955, EC 2.7.7.12). Catalysed by UDPglucose--hexose-1-phosphate uridylyltransferase: Calkr_0943.

[Further reactions]
* UDP-alpha-D-galactose <=> UDP-glucose. UDP-glucose <=> UDP-alpha-D-galactose (R00291, EC 5.1.3.2). Catalysed by UDP-glucose 4-epimerase: Calkr_1131, Calkr_0945.
* D-Tagatose 6-phosphate <=> D-Tagatose 1,6-bisphosphate. D-Tagatose 6-phosphate + ATP <=> D-Tagatose 1,6-bisphosphate + ADP (R03236, EC 2.7.1.11). Catalysed by 6-phosphofructokinase 1: Calkr_1246; ATP-dependent phosphofructokinase / diphosphate-dependent phosphofructokinase: Calkr_0849.
* D-Tagatose 6-phosphate <=> D-Tagatose 1,6-bisphosphate. CTP + D-Tagatose 6-phosphate <=> CDP + D-Tagatose 1,6-bisphosphate (R03237, EC 2.7.1.11). Catalysed by 6-phosphofructokinase 1: Calkr_1246.
* D-Tagatose 6-phosphate <=> D-Tagatose 1,6-bisphosphate. UTP + D-Tagatose 6-phosphate <=> UDP + D-Tagatose 1,6-bisphosphate (R03238, EC 2.7.1.11). Catalysed by 6-phosphofructokinase 1: Calkr_1246.
* D-Tagatose 6-phosphate <=> D-Tagatose 1,6-bisphosphate. ITP + D-Tagatose 6-phosphate <=> IDP + D-Tagatose 1,6-bisphosphate (R03239, EC 2.7.1.11). Catalysed by 6-phosphofructokinase 1: Calkr_1246.
* Lactose => alpha-D-Glucose + D-Galactose. Lactose + H2O <=> alpha-D-Glucose + D-Galactose (R01678, EC 3.2.1.23). Catalysed by beta-galactosidase: Calkr_1855.
* alpha-D-Glucose <=> alpha-D-Glucose 6-phosphate. ATP + alpha-D-Glucose <=> ADP + alpha-D-Glucose 6-phosphate (R01786, EC 2.7.1.2). Catalysed by glucokinase: Calkr_2045.
* Galactan => D-Galactose. Galactan + H2O <=> D-Galactose + Galactan (R01105, EC 3.2.1.23). Catalysed by beta-galactosidase: Calkr_1855; beta-galactosidase: Calkr_0773.
* alpha-D-Galactosyl-(1->3)-1D-myo-inositol <=> D-Galactose + myo-Inositol. alpha-D-Galactosyl-(1->3)-1D-myo-inositol + H2O <=> myo-Inositol + D-Galactose (R01194, EC 3.2.1.22). Catalysed by alpha-galactosidase: Calkr_1093; alpha-galactosidase: Calkr_1843.
* Raffinose => Sucrose. Raffinose + H2O <=> D-Galactose + Sucrose (R01103, EC 3.2.1.22). Catalysed by alpha-galactosidase: Calkr_1093; alpha-galactosidase: Calkr_1843.
* Sucrose => D-Glucose + D-Fructose. Sucrose + H2O <=> D-Fructose + D-Glucose (R00801, EC 3.2.1.10). Catalysed by oligo-1,6-glucosidase: Calkr_0143.
* Melibiose => D-Galactose + D-Glucose. Melibiose + H2O <=> D-Galactose + D-Glucose (R01101, EC 3.2.1.22). Catalysed by alpha-galactosidase: Calkr_1093; alpha-galactosidase: Calkr_1843.
* Stachyose => D-Galactose + Raffinose. Stachyose + H2O <=> Raffinose + D-Galactose (R03634, EC 3.2.1.22). Catalysed by alpha-galactosidase: Calkr_1093; alpha-galactosidase: Calkr_1843.
* D-Gal alpha 1->6D-Gal alpha 1->6D-Glucose => Melibiose + D-Galactose. D-Gal alpha 1->6D-Gal alpha 1->6D-Glucose + H2O <=> D-Galactose + Melibiose (R05549, EC 3.2.1.22). Catalysed by alpha-galactosidase: Calkr_1093; alpha-galactosidase: Calkr_1843.
* D-Glucose 1-phosphate <=> UDP-glucose. UTP + D-Glucose 1-phosphate <=> Diphosphate + UDP-glucose (R00289, EC 2.7.7.9). Catalysed by UTP--glucose-1-phosphate uridylyltransferase: Calkr_1134.
* 3-beta-D-Galactosyl-sn-glycerol <=> Glycerol + D-Galactose. 3-beta-D-Galactosyl-sn-glycerol + H2O <=> D-Galactose + Glycerol (R01104, EC 3.2.1.22). Catalysed by alpha-galactosidase: Calkr_1093; alpha-galactosidase: Calkr_1843.
* Epimelibiose <=> D-Mannose + D-Galactose. Epimelibiose + H2O <=> D-Mannose + D-Galactose (R01329, EC 3.2.1.22). Catalysed by alpha-galactosidase: Calkr_1093; alpha-galactosidase: Calkr_1843.
* Melibiitol <=> D-Sorbitol + D-Galactose. Melibiitol + H2O <=> D-Sorbitol + D-Galactose (R02926, EC 3.2.1.22). Catalysed by alpha-galactosidase: Calkr_1093; alpha-galactosidase: Calkr_1843.

This pathway is Galactose metabolism - Caldicellulosiruptor acetigenus I77R1B.
KEGG pathway cki00052
Class: Metabolism > Carbohydrate metabolism

[Modules complete in this genome]
* UDP-Gal biosynthesis, Gal => UDP-Gal (M00554)
